coenzyme A biosynthesis I (prokaryotic) in an organism or community that the file does not name
Subsystem of Clostridium_sp_M62 (aitorres2/Analysis-of-Metabolic-Interactions-in-a-Synthetic-Consortium-Including-Butyrogenic-Gut-Microbes), a genome-scale metabolic model of an organism or community that the file does not name. It holds 5 reactions and 2 genes.

1. (R)-4'-Phosphopantothenate:L-cysteine ligase (rxn09177_c0), EC 6.3.2.5
   CTP + L-Cysteine + 4-phosphopantothenate -> PPi + 2 H+ + CMP + (R)-4'-Phosphopantothenoyl-L-cysteine  (cytosol)
   Genes: contig_9_110437_111621

2. N-[(R)-4'-Phosphopantothenoyl]-L-cysteine carboxy-lyase (rxn02341_c0), EC 4.1.1.36
   H+ + (R)-4'-Phosphopantothenoyl-L-cysteine -> CO2 + Phosphopantetheine  (cytosol)
   Genes: contig_9_110437_111621

3. ATP:pantetheine-4'-phosphate adenylyltransferase (rxn02175_c0), EC 2.7.7.3
   ATP + Phosphopantetheine <-> PPi + Dephospho-CoA  (cytosol)
   Genes: contig_21_48261_47788

4. ATP:dephospho-CoA 3'-phosphotransferase (rxn00100_c0), EC 2.7.1.24
   ATP + Dephospho-CoA -> H+ + ADP + CoA  (cytosol)

5. (R)-4'-Phosphopantothenate:L-cysteine ligase (rxn12512_c0), EC 6.3.2.5
   ATP + L-Cysteine + 4-phosphopantothenate -> PPi + 2 H+ + AMP + (R)-4'-Phosphopantothenoyl-L-cysteine  (cytosol)
   Genes: contig_9_110437_111621